One subsystem of diel_rice_OSI1136_model (LucianaMartins26/DielModels), a genome-scale metabolic model of an organism or community that the file does not name: 54 reactions.
The model file names no subsystems; reactions are grouped by the subsystem or pathway that their identifiers have in BiGG, VMH, KEGG or MetaCyc, so a group may be only a fragment of its pathway.

1. SUCROSE  Day storage pool exchange
   SUCROSE Day [defaultCompartment Day] <=> SUCROSE [storage Pool]

2. SUCROSE  Night storage pool exchange
   SUCROSE [storage Pool] <=> SUCROSE Night [defaultCompartment Night]

3. SULFATE  Day storage pool exchange
   SULFATE Day [defaultCompartment Day] <=> SULFATE [storage Pool]

4. SULFATE  Night storage pool exchange
   SULFATE [storage Pool] <=> SULFATE Night [defaultCompartment Night]

5. NITRATE  Day storage pool exchange
   NITRATE Day [defaultCompartment Day] <=> NITRATE [storage Pool]

6. NITRATE  Night storage pool exchange
   NITRATE [storage Pool] <=> NITRATE Night [defaultCompartment Night]

7. HIS  Day storage pool exchange
   HIS Day [defaultCompartment Day] <=> HIS [storage Pool]

8. HIS  Night storage pool exchange
   HIS [storage Pool] <=> HIS Night [defaultCompartment Night]

9. ILE  Day storage pool exchange
   ILE Day [defaultCompartment Day] <=> ILE [storage Pool]

10. ILE  Night storage pool exchange
   ILE [storage Pool] <=> ILE Night [defaultCompartment Night]

11. LEU  Day storage pool exchange
   LEU Day [defaultCompartment Day] <=> LEU [storage Pool]

12. LEU  Night storage pool exchange
   LEU [storage Pool] <=> LEU Night [defaultCompartment Night]

13. LYS  Day storage pool exchange
   LYS Day [defaultCompartment Day] <=> LYS [storage Pool]

14. LYS  Night storage pool exchange
   LYS [storage Pool] <=> LYS Night [defaultCompartment Night]

15. MET  Day storage pool exchange
   MET Day [defaultCompartment Day] <=> MET [storage Pool]

16. MET  Night storage pool exchange
   MET [storage Pool] <=> MET Night [defaultCompartment Night]

17. PHE  Day storage pool exchange
   PHE Day [defaultCompartment Day] <=> PHE [storage Pool]

18. PHE  Night storage pool exchange
   PHE [storage Pool] <=> PHE Night [defaultCompartment Night]

19. THR  Day storage pool exchange
   THR Day [defaultCompartment Day] <=> THR [storage Pool]

20. THR  Night storage pool exchange
   THR [storage Pool] <=> THR Night [defaultCompartment Night]

21. TRP  Day storage pool exchange
   TRP Day [defaultCompartment Day] <=> TRP [storage Pool]

22. TRP  Night storage pool exchange
   TRP [storage Pool] <=> TRP Night [defaultCompartment Night]

23. VAL  Day storage pool exchange
   VAL Day [defaultCompartment Day] <=> VAL [storage Pool]

24. VAL  Night storage pool exchange
   VAL [storage Pool] <=> VAL Night [defaultCompartment Night]

25. ARG  Day storage pool exchange
   ARG Day [defaultCompartment Day] <=> ARG [storage Pool]

26. ARG  Night storage pool exchange
   ARG [storage Pool] <=> ARG Night [defaultCompartment Night]

27. CYS  Day storage pool exchange
   CYS Day [defaultCompartment Day] <=> CYS [storage Pool]

28. CYS  Night storage pool exchange
   CYS [storage Pool] <=> CYS Night [defaultCompartment Night]

29. GLN  Day storage pool exchange
   GLN Day [defaultCompartment Day] <=> GLN [storage Pool]

30. GLN  Night storage pool exchange
   GLN [storage Pool] <=> GLN Night [defaultCompartment Night]

31. GLY  Day storage pool exchange
   GLY Day [defaultCompartment Day] <=> GLY [storage Pool]

32. GLY  Night storage pool exchange
   GLY [storage Pool] <=> GLY Night [defaultCompartment Night]

33. PRO  Day storage pool exchange
   PRO Day [defaultCompartment Day] <=> PRO [storage Pool]

34. PRO  Night storage pool exchange
   PRO [storage Pool] <=> PRO Night [defaultCompartment Night]

35. TYR  Day storage pool exchange
   TYR Day [defaultCompartment Day] <=> TYR [storage Pool]

36. TYR  Night storage pool exchange
   TYR [storage Pool] <=> TYR Night [defaultCompartment Night]

37. L-ALPHA-ALANINE  Day storage pool exchange
   L-ALPHA-ALANINE Day [defaultCompartment Day] <=> L-ALPHA-ALANINE [storage Pool]

38. L-ALPHA-ALANINE  Night storage pool exchange
   L-ALPHA-ALANINE [storage Pool] <=> L-ALPHA-ALANINE Night [defaultCompartment Night]

39. L-GLUTAMATE-5-P  Day storage pool exchange
   L-GLUTAMATE-5-P Day [defaultCompartment Day] <=> L-GLUTAMATE-5-P [storage Pool]

40. L-GLUTAMATE-5-P  Night storage pool exchange
   L-GLUTAMATE-5-P [storage Pool] <=> L-GLUTAMATE-5-P Night [defaultCompartment Night]

41. ASN  Day storage pool exchange
   ASN Day [defaultCompartment Day] <=> ASN [storage Pool]

42. ASN  Night storage pool exchange
   ASN [storage Pool] <=> ASN Night [defaultCompartment Night]

43. SER  Day storage pool exchange
   SER Day [defaultCompartment Day] <=> SER [storage Pool]

44. SER  Night storage pool exchange
   SER [storage Pool] <=> SER Night [defaultCompartment Night]

45. Starch  Day storage pool exchange
   Starch Day [defaultCompartment Day] <=> Starch [storage Pool]

46. Starch  Night storage pool exchange
   Starch [storage Pool] <=> Starch Night [defaultCompartment Night]

47. FRU  Day storage pool exchange
   FRU Day [defaultCompartment Day] <=> FRU [storage Pool]

48. FRU  Night storage pool exchange
   FRU [storage Pool] <=> FRU Night [defaultCompartment Night]

49. MAL  Day storage pool exchange
   MAL Day [defaultCompartment Day] <=> MAL [storage Pool]

50. MAL  Night storage pool exchange
   MAL [storage Pool] <=> MAL Night [defaultCompartment Night]

51. FUM  Day storage pool exchange
   FUM Day [defaultCompartment Day] <=> FUM [storage Pool]

52. FUM  Night storage pool exchange
   FUM [storage Pool] <=> FUM Night [defaultCompartment Night]

53. CIT  Day storage pool exchange
   CIT Day [defaultCompartment Day] <=> CIT [storage Pool]

54. CIT  Night storage pool exchange
   CIT [storage Pool] <=> CIT Night [defaultCompartment Night]

Subsystem: Transport